74426.49 (emmamglass/Bacterial_Pathogens_GENRE_Database): Reactions with no subsystem
Organism: Collinsella aerofaciens
124 reactions and 142 genes.
Gene identifiers with a prefix, such as phh:AFB00_26510, appear to be sequence matches in KEGG and can belong to other species.

1. (Deoxyribonucleotide)n:5'-phospho-(deoxyribonucleotide)m ligase (AMP-forming), EC 6.5.1.1
   DNA 5'-phosphate + ATP <=> PPi + AMP + DNA  (cytosol)
   Genes: phh:AFB00_26510 or pek:FFJ24_021275

2. (Deoxyribonucleotide)n:5'-phospho-(deoxyribonucleotide)m ligase (AMP-forming, NMN-forming), EC 6.5.1.2
   NAD + DNA 5'-phosphate <=> AMP + Nicotinamide ribonucleotide + DNA  (cytosol)
   Genes: rum:CK1_05510 or caer:CSV91_09460

3. Pled, EC 2.7.7.65
   2 GTP <=> cdiGMP + 2 PPi + 2 H+  (cytosol)
   Genes: mgm:Mmc1_2943 or vgo:GJW-30_1_02750 or rpod:E0E05_07375 or ddf:DEFDS_0225 or phc:BBI08_11035 or cpaf:C6V80_04745 or daf:Desaf_1648 or wsu:WS0344 or gph:GEMMAAP_03145 or cdrk:B9W14_09790 or psin:CAK95_22000 or pcay:FRD00_14370 or gba:J421_2715 or saci:Sinac_6650 or afw:Anae109_2257

4. Os03g0599800 protein, EC 5.4.99.30
   UDP-L-arabinofuranose <=> UDP-L-arabinose  (cytosol)
   Genes: caer:CSV91_01425

5. (FeFe)-hydrogenase, EC 1.12.7.2, 1.12.99.-
   2 Reducedferredoxin + 2 H+ <=> 2 Oxidizedferredoxin + H2  (cytosol)
   Genes: dat:HRM2_26580 or chiz:HQ393_09295 or emi:Emin_1130 or mfo:Metfor_0144 or the:GQS_07470

6. 2-oxoglutarate synthase, EC 1.2.7.3
   Succinyl-CoA + CO2 + H+ + Reducedferredoxin <=> CoA + 2-Oxoglutarate + Oxidizedferredoxin  (cytosol)
   Genes: ddn:DND132_1252

7. rxn41598_c, EC 1.18.6.2
   12 Reduced-ferredoxins + 40 H2O + 40 ATP + N2 <=> 12 Oxidized-ferredoxins + 40 ADP + 40 Phosphate + 2 NH3 + 26 H+ + 3 H2  (cytosol)

8. RXN-1161, EC 1.7.7.-
   Nitrite + 6 Reduced-ferredoxins <=> H2O + NH3 + 6 Oxidized-ferredoxins  (cytosol)

9. O3-Acetyl-L-serine acetate-lyase (adding hydrogen sulfide), EC 2.5.1.47, 2.5.1.49
   H2S2O3 + O-Acetyl-L-serine + trdrd <=> Acetate + Sulfite + L-Cysteine + trdox + H+  (cytosol)
   Genes: caer:CSV91_01095 or caer:CSV91_01745 or caer:CSV91_04475 or aeq:AEQU_1955

10. O-Succinylhomoserine (Thiol)-Lyase, EC 2.5.1.48
   L-Cysteine + O-Succinyl-L-homoserine => Cystathionine + Succinate + H+  (cytosol)
   Genes: cgo:Corgl_0816

11. O4 Succinyl L Homoserine Hydrogen Sulfide S 3 Amino 3 Carboxypropyl Transferase; O Succinyl L Homoserine Succinate Lyase Adding Hydrogen Sulfide
   Thioether + O-Succinyl-L-homoserine <=> Succinate + Homocysteine  (cytosol)
   Genes: cgo:Corgl_0816

12. biotin synthase (ala-L producing)
   L-Cysteine + Dethiobiotin => L-Alanine + 2 H+ + BIOT  (cytosol)

13. N-Acetylmuramoyl-Ala amidohydrolase, EC 3.5.1.28
   N-Acetylmuramoyl-Ala + H2O <=> N-Acetyl-D-muramoate + L-Alanine  (cytosol)
   Genes: btn:BTF1_24545 or erz:ER308_10870 or mfun:GXM21_11215 or cth:Cthe_0605

14. Protein Synthesis C
   1.527 L-Glutamate + 0.044 Glycine + 1.153 L-Alanine + 5.7e-05 L-Lysine + 0.414 L-Aspartate + 0.096 L-Arginine + 0.612 L-Serine + 0.123 L-Methionine + 0.004 L-Tryptophan + 0.313 L-Phenylalanine + 0.244 L-Tyrosine + 1.509 L-Leucine + 0.091 L-Histidine + 0.762 L-Proline + 0.249 L-Valine + 0.175 L-Threonine + 0.464 L-Isoleucine + 0.031 L-Cystine <=> Protein  (cytosol)

15. protein synthesis reaction
   4.2 ATP + 0.05 L-Lysyl-tRNA + 0.13 L-Alanyl-tRNA + 0.07 L-Leucyl-tRNA + 0.03 L-Arginyl-tRNA + 0.04 Gln-tRNA(Gln) + 0.2 Glycyl-tRNA(Gly) + 0.02 L-Methionyl-tRNA + 0.04 L-Seryl-tRNA(Ser) + 0.08 L-Valyl-tRNA(Val) + 0.04 L-Prolyl-tRNA(Pro) + 0.02 L-Tyrosyl-tRNA(Tyr) + 0.04 L-Aspartyl-tRNA(Asp) + 0.04 L-Glutamyl-tRNA-Glu + 0.01 L-Histidyl-tRNA(His) + 0.05 L-Threonyl-tRNA(Thr) + 0.02 L-Cysteinyl-tRNA(Cys) + 0.05 L-Isoleucyl-tRNA(Ile) + 0.04 Asn-tRNA(Asn) + 0.02 L-Phenylalanyl-tRNA(Phe) + 0.01 L-Tryptophanyl-tRNA(Trp) <=> 0.0988 Protein + 0.04 tRNA(Gln) + 4.2 ADP + 4.2 Phosphate + 0.02 tRNA(Tyr) + 0.13 tRNA(Ala) + 0.03 tRNA(Arg) + 0.04 tRNA(Asn) + 0.04 tRNA(Asp) + 0.02 tRNA(Cys) + 0.04 tRNA-Glu + 0.2 tRNA(Gly) + 0.01 tRNA(His) + 0.05 tRNA(Ile) + 0.07 tRNA(Leu) + 0.05 tRNA(Lys) + 0.02 tRNA(Met) + 0.02 tRNA(Phe) + 0.04 tRNA(Pro) + 0.04 tRNA(Ser) + 0.05 tRNA(Thr) + 0.01 tRNA(Trp) + 0.08 tRNA(Val)  (cytosol)

16. rxn05787
   Protein <=> L-Glutamyl-tRNA-Glu  (cytosol)

17. L Glutamate Trna Glu Ligase Amp Forming
   33 ATP + 26 L-Glutamate + 12 tRNA-Glu <=> 22 PPi + 43 AMP + 39 H+ + 6 L-Glutamyl-tRNA-Glu  (cytosol)

18. Protein synthesis (B. subtilis)
   0.4928 L-Glutamate + 0.7723 Glycine + 0.5051 L-Alanine + 0.6114 L-Lysine + 0.2801 L-Aspartate + 0.3653 L-Arginine + 0.4928 L-Glutamine + 0.4091 L-Serine + 0.2145 L-Methionine + 0.1028 L-Tryptophan + 0.3329 L-Phenylalanine + 0.2097 L-Tyrosine + 0.1073 L-Cysteine + 0.6555 L-Leucine + 0.1546 L-Histidine + 0.3041 L-Proline + 0.2801 L-Asparagine + 0.5807 L-Valine + 0.3526 L-Threonine + 0.5107 L-Isoleucine <=> Protein  (cytosol)

19. Protein biosynthesis
   0.5 L-Alanine + 0.25 L-Arginine + 0.5 L-Asparagine + 0.5 L-Aspartate + 0.05 L-Cysteine + 0.25 L-Glutamine + 0.5 L-Glutamate + 0.5 Glycine + 0.05 L-Histidine + 0.5 L-Isoleucine + 0.5 L-Leucine + 0.5 L-Lysine + 0.25 L-Methionine + 0.5 L-Phenylalanine + 0.25 L-Proline + 0.5 L-Serine + 0.5 L-Threonine + 0.05 L-Tryptophan + 0.25 L-Tyrosine + 0.5 L-Valine + H2O + 20 ATP => Protein biosynthesis + 20 ADP + 20 Phosphate  (cytosol)

20. Biomass Reaction
   0.4 Protein biosynthesis + 0.15 RNA transcription + 0.05 DNA replication + 0.05 Lipid + 0.2 Cell Wall polymer + 0.2 Cofactor Pool + 20 H2O + 20 ATP => Biomass + 20 ADP + 20 Phosphate  (cytosol)

21. Cofactor Pool
   0.005 Mn2+ + 0.005 Na+ + 0.005 Ca2+ + 0.005 Fe2+ + 0.005 K+ + 0.005 BIOT + 0.005 PAN + 0.005 Pyridoxol + 0.005 Folate + 0.005 Nicotinamide + 0.005 ABEE + 0.005 Riboflavin + 0.005 Thiamin + 0.005 Co2+ + 0.005 Mg + 0.005 Cl- + 0.005 Acetyl-CoA + 0.0005 CoA + 0.0005 FAD + 0.005 NAD + 0.005 NADH + 0.005 NADP + 0.005 NADPH + 0.005 ATP + 0.005 ADP + 0.5 Phosphate + 0.005 PPi + 0.005 GTP + 0.005 GDP => Cofactor Pool  (cytosol)

22. sucrose:1,6-alpha-D-glucan 6-alpha-D-glucosyltransferase, EC 2.4.1.125, 2.4.1.5
   Sucrose <=> Dextran + D-Fructose  (cytosol)
   Genes: smu:SMU_910

23. Fructokinase, EC 2.7.1.1, 2.7.1.4
   ATP + D-Fructose <=> ADP + H+ + D-fructose-6-phosphate  (cytosol)
   Genes: caer:CSV91_03945

24. diphosphate:D-fructose-6-phosphate 1-phosphotransferase, EC 2.7.1.90
   PPi + D-fructose-6-phosphate => ADP + Phosphate + D-fructose-1,6-bisphosphate  (cytosol)
   Genes: caer:CSV91_05915

25. Starch Synthase, EC 2.4.1.21
   ADPglucose <=> Amylose + ADP  (cytosol)
   Genes: caer:CSV91_02800 or sur:STAUR_0613 or kpul:GXN76_15130

26. 1,4-alpha-glucan branching enzyme / starch branching enzyme class II (SBE2-1), EC 2.4.1.18
   2 Amylose <=> Starch  (cytosol)
   Genes: caer:CSV91_02820

27. [matodextrin has been excluded, C unbalanced]beta-amylase (BMY1) / 1,4-alpha-D-glucan maltohydrolase, EC 3.2.1.2
   H2O + Starch <=> Maltose  (cytosol)
   Genes: caer:CSV91_05370

28. ADP Glucose Pyrophosphorylase, EC 2.7.7.27
   50 ATP + 50 Glucose-1-phosphate <=> 50 ADP + 50 PPi + Starch  (cytosol)

29. NADH:(quinone-acceptor) oxidoreductase, EC 1.6.5.2
   Vitamin K + NADH + H+ <=> Reduced Vitamin K + NAD  (cytosol)
   Genes: dbr:Deba_1858 or bast:BAST_0900

30. cyanophycinase, EC 3.4.15.6
   2 [L-Asp(4-L-Arg)]n+1 + H2O <=> (2S)-2-{[(3S)-3-azaniumyl-3-carboxylatopropanoyl]amino}-5-{[azaniumyl(imino)methyl]amino}pentanoate + Cyanophycin  (cytosol)
   Genes: tte:TTE2786

31. R08125, EC 3.5.-.-
   Fructoselysine 6-phosphate + H2O <=> D-Lysine + beta-D-Glucose 6-phosphate  (cytosol)
   Genes: alf:CFBP5473_24040 or ppm:PPSC2_08130 or cgo:Corgl_0706 or caer:CSV91_08815 or bacq:DOE78_04960 or beo:BEH_13940

32. 6-Phospho-Beta-D-Glucosyl-(1->4)-D-Glucose 6-Phosphoglucohydrolase, EC 3.2.1.86
   cellobiose 6-phoshate + H2O <=> beta-D-Glucose + beta-D-Glucose 6-phosphate  (cytosol)
   Genes: caer:CSV91_08375 or caer:CSV91_06455 or caer:CSV91_09515 or caer:CSV91_07815 or caer:CSV91_08230 or caer:CSV91_07785

33. polygalacturonase, putative / pectinase, putative, EC 3.2.1.15
   H2O => 4-(4-Deoxy-beta-D-gluc-4-enuronosyl)-D-galacturonate  (cytosol)
   Genes: vba:IMCC26134_12420

34. UDP-glucose:ditrans,octacis-undecaprenyl-phosphate glucose phosphotransferase, EC 2.7.8.31
   (2Z,6Z,10Z,14Z,18Z,22Z,26Z,30Z,34E,38E)-3,7,11,15,19,23,27,31,35,39,43-undecamethyltetratetraconta-2,6,10,14,18,22,26,30,34,38,42-undecaen-1-yl phosphate + UDP-glucose <=> alpha-D-Glucopyranosyl-diphospho-ditrans,octacis-undecaprenol + UMP  (cytosol)
   Genes: pbor:BSF38_00473 or hpel:HZS54_06045

35. Monocarboxylic acid amide amidohydrolase, EC 3.5.1.4
   Monocarboxylic acid amide + H2O <=> Carboxylic acid + NH3  (cytosol)
   Genes: vei:Veis_0353 or lagg:B0E33_10030

36. CTP: 2-C-Methyl-D-erythritol 4-phosphate cytidylyltransferase, EC 2.7.7.60
   4--cytidine5-diphospho-2-C-methyl-D-erythritol + PPi => ADP + CTP + 2-C-methyl-D-erythritol4-phosphate  (cytosol)
   Genes: caer:CSV91_05515 or sdi:SDIMI_v3c00200

37. CTP,CTP,ATP:tRNA cytidylyl,cytidylyl,adenylyltransferase, EC 2.7.7.72
   tRNA precursor + ATP + 2 CTP <=> tRNA with a 3' CCA end + 3 PPi  (cytosol)
   Genes: caer:CSV91_02585

38. ATP:tRNA adenylyltransferase, EC 2.7.7.72
   tRNA with a 3' CC + ATP <=> PPi + H+ + tRNA with a 3' CCA end  (cytosol)
   Genes: caer:CSV91_02585

39. CTP:tRNA cytidylyltransferase, EC 2.7.7.72
   CTP + tRNA precursor <=> tRNA with a 3' cytidine + PPi  (cytosol)
   Genes: caer:CSV91_02585

40. CTP:tRNA cytidylyltransferase, EC 2.7.7.72
   CTP + tRNA with a 3' cytidine <=> tRNA with a 3' CC + PPi + H+  (cytosol)
   Genes: caer:CSV91_02585

41. RNA transcription
   0.5 CTP + 0.5 UTP + 2 ATP + 0.5 GTP + H2O => RNA transcription + 2 ADP + 2 Phosphate + PPi  (cytosol)

42. Histidinol dehydrogenase, EC 1.1.1.23
   H2O + 2 NAD + L-Histidinol <=> 2 NADH + 3 H+ + L-Histidine  (cytosol)
   Genes: tpi:TREPR_3204 or caer:CSV91_06655

43. 4-(phosphonooxy)threonine:NAD oxidoreductase, EC 1.1.1.262
   NAD + 4-(Phosphonooxy)-threonine => NADH + CO2 + 3-Amino-2-oxopropyl phosphate  (cytosol)
   Genes: rhj:HZY79_12550

44. Cyanoglycoside glucohydrolase, EC 3.2.1.21
   Cyanoglycoside + H2O <=> Cyanohydrin + D-Glucose  (cytosol)
   Genes: noa:BKM31_32915 or psei:GCE65_08370 or now:GBF35_11770

45. B-Galactosidase, EC 3.2.1.108, 3.2.1.23
   Galactose + D-Glucose => LACT + H2O  (cytosol)
   Genes: pms:KNP414_06207 or lrs:PX52LOC_03356

46. Udp-N-Acetyl-D-Galactosamine:D-Glucuronyl-N-Acetyl-1,3-Beta-D-Galactosaminylproteoglycan Beta-1,4-N-Acetylgalactosaminyltransferase, EC 2.4.1.175
   D-Glucuronyl-N-acetyl-1,3-beta-D-galactosaminylproteoglycan + UDP-N-acetyl-D-galactosamine <=> N-Acetyl-beta-D-galactosaminyl-1,4-beta-D-glucuronyl-N-acetyl-1,3- beta-D-galactosaminylproteoglycan + UDP  (cytosol)
   Genes: this:HZT40_01845 or cph:Cpha266_2341

47. R06200, EC 3.2.1.4, 3.2.1.91
   2 Cellulose + H2O <=> CELB  (cytosol)
   Genes: ceg:D0C16_18770 or taf:THA_328

48. ATP:adenylylsulfate 3'-phosphotransferase, EC 2.7.1.25
   Adenylylselenate + ATP <=> 3'-Phosphoadenylylselenate + ADP + H+  (cytosol)
   Genes: brq:CIT40_27720 or pmob:HG718_01310 or nha:Nham_3564 or rpe:RPE_1761 or nmv:NITMOv2_0338 or kna:B0W47_02390 or ksc:CD178_02331 or brj:BKD03_09870

49. 3'(2'),5'-BISPHOSPHATE-NUCLEOTIDASE-RXN, EC 3.1.3.7
   H2O + Adenosine 3-5-bisphosphate => Phosphate + AMP  (cytosol)
   Genes: kst:KSMBR1_2007 or dat:HRM2_10850 or caer:CSV91_02250 or abao:BEQ56_10805

50. Aconitate Hydratase, Glyoxysome, EC 4.2.1.3
   Citrate <=> Isocitrate  (cytosol)
   Genes: caer:CSV91_08490

51. Atp:L-Selenomethione S-Adenosyltransferase, EC 2.5.1.6
   H2O + ATP + Selenomethionine <=> Se-Adenosylselenomethionine + Phosphate + PPi + H+  (cytosol)
   Genes: caer:CSV91_02750

52. Glycodeoxycholate amidohydrolase, EC 3.5.1.24
   Glycodeoxycholate + H2O <=> Deoxycholate + Glycine  (cytosol)
   Genes: btp:D805_0402 or sro:Sros_5941

53. tRNA uridine 5-carboxymethylaminomethyl modification
   5-Formyltetrahydrofolate + AH2 + tRNA containing s2U + Glycine <=> H2O + Tetrahydrofolate + A + tRNA containing cnm5s2U  (cytosol)
   Genes: cnr:EB819_04770 or prs:B9H02_00945 or bbay:A4V04_10485 or pbor:BSF38_00088 or ocy:OSSY52_14560 or lrn:CMV25_03980

54. Cyclohexa 1 5 Diene 1 Carbonyl Coa Acceptor Oxidoreductase Aromatizing Atp Forming
   Benzoyl-CoA + 2 H2O + 2 ATP + AH2 <=> Cyclohexa-1,5-dienecarbonyl-CoA + 2 Phosphate + A  (cytosol)
   Genes: rpa:RPA0659

55. Butanoyl Coa Acceptor 2 3 Oxidoreductase, EC 1.3.8.1
   Butyryl-CoA + A <=> Crotonyl-CoA + AH2  (cytosol)
   Genes: fnu:FN1424

56. Taurodeoxycholate amidohydrolase, EC 3.5.1.24
   Taurodeoxycholate + H2O <=> Taurine + Deoxycholate  (cytosol)
   Genes: btp:D805_0402 or sro:Sros_5941

57. 2-Propyn-1-al:NAD+ oxidoreductase, EC 1.2.1.3
   2-Propyn-1-al + H2O + NAD <=> Propynoate + NADH + 2 H+  (cytosol)
   Genes: caer:CSV91_00490

58. Acylphosphatase, EC 3.6.1.7
   H2O + 1,3-Bisphospho-D-glycerate => Phosphate + H+ + 3-Phosphoglycerate  (cytosol)
   Genes: pecq:AD017_30410 or caer:CSV91_01075

59. 3-octaprenyl-4-hydroxybenzoate carboxy-lyase, EC 4.1.1.-
   2-Octaprenylphenol + CO2 => 3-Octaprenyl-4-hydroxybenzoate + ADP  (cytosol)
   Genes: cgo:Corgl_0124 or kpn:KPN_01161

60. L-serine:tRNASec ligase (AMP-forming), EC 6.1.1.11
   tRNA(Sec) + ATP + L-Serine <=> L-Seryl-tRNA(Sec) + 2 ADP + PPi + AMP  (cytosol)
   Genes: caer:CSV91_09160

61. rxn03282, EC 1.1.1.1
   5beta-Cholestane-3alpha,7alpha,26-triol + NAD <=> NADH + H+ + 3alpha,7alpha-Dihydroxy-5beta-cholestan-26-al  (cytosol)
   Genes: ttm:Tthe_0864

62. 3alpha,7alpha-Dihydroxy-5beta-cholestan-26-al:NAD+ oxidoreductase, EC 1.2.1.3
   3alpha,7alpha-Dihydroxy-5beta-cholestan-26-al + H2O + NAD <=> 3alpha,7alpha-Dihydroxy-5beta-cholestanate + NADH + 2 H+  (cytosol)
   Genes: caer:CSV91_00490

63. Nicotinate Nucleotide Pyrophosphate Phosphoribosyltransferase Carboxylating
   3 Quinolinate + H+ + 5 PRPP => 6 PPi + 13 CO + 3 Nicotinate ribonucleotide  (cytosol)
   Genes: caer:CSV91_08455

64. L-lysine:[tRNA(Ile2)]-cytidine34 ligase (AMP-forming), EC 6.3.4.19
   [tRNA(Ile2)]-cytidine34 + ATP + L-Lysine <=> [tRNA(Ile2)]-lysidine34 + H2O + PPi + AMP  (cytosol)
   Genes: caer:CSV91_07420

65. [enzyme]-S-sulfanylcysteine:tRNA-uridine sulfurtransferase(ATP-hydrolysing), EC 2.8.1.4
   tRNA uridine + C15812 + ATP <=> C15811 + tRNA containing s2U + PPi + AMP  (cytosol)
   Genes: caer:CSV91_04480

66. ATP:N-acetyl-D-glucosamine 1-phosphotransferase, EC 2.7.1.162
   ATP + N-Acetyl-beta-D-glucosamine <=> 2-acetamido-2-deoxy-1-O-phosphonato-alpha-D-glucopyranose + ADP + H+  (cytosol)
   Genes: mro:MROS_1678 or rei:IE4771_CH00029

67. Acetaldehyde oxime hydro-lyase, EC 4.99.1.5
   Aldoxime <=> R-CN + H2O  (cytosol)
   Genes: noh:G5V57_16060

68. Purine-Nucleoside:Phosphate Ribosyltransferase, EC 2.4.2.1
   Purine + Ribose 1-phosphate => Nebularine + Phosphate  (cytosol)
   Genes: olo:ADJ70_08330

69. Udp Glucose Nad 6 Oxidoreductase
   H2O + NAD + UDP-glucose => NADH + 4 H+ + UDPglucuronate  (cytosol)
   Genes: gpa:GPA_17490

70. Alpha-D-Glucuronate:N-Acetyl-Beta-D-Galactosaminyl-(1->4)-Beta-D-Glucuronosyl-Proteoglycan 3-Beta-Glucuronosyltransferase, EC 2.4.1.226
   N-Acetyl-beta-D-galactosaminyl-(1->4)-beta-D- glucuronosylproteoglycan + UDPglucuronate <=> beta-D-Glucuronosyl-(1->3)-N-acetyl-beta-D-galactosaminyl-(1->4)- beta-D-glucuronosylproteoglycan + UDP  (cytosol)
   Genes: this:HZT40_01845 or cph:Cpha266_2341

71. Dolichyl-Diphosphooligosaccharide:Protein-L-Asparagine Oligopolysaccharidotransferase, EC 2.4.1.119, 2.4.99.18
   Protein asparagine + Oligosaccharide-PP-Dol <=> Glycoprotein with the oligosaccharide chain attached by N-glycosyl linkage to protein L-asparagine + Dolichyl diphosphate  (cytosol)
   Genes: nfn:NFRAN_1376

72. 3-Methyl-2-Oxobutanoate:Lipoamide Oxidoreductase(Decarboxylating And Acceptor-2-Methylpropanoylating), EC 1.2.4.4
   H+ + 3-Methyl-2-oxobutanoate + Lipoamide => S-(2-Methylpropionyl)-dihydrolipoamide + CO2  (cytosol)
   Genes: sta:STHERM_c19760

73. 2-oxoisovalerate dehydrogenase, putative / 3-methyl-2-oxobutanoate dehydrogenase, putative / branched-chain alpha-keto acid dehydrogenase E1 alpha subunit, putative, EC 1.2.4.4
   2-Oxo-3-methylvalerate + H+ + Lipoamide <=> S-(2-Methylbutanoyl)-dihydrolipoamide + CO2  (cytosol)
   Genes: sta:STHERM_c19760

74. 4-Methyl-2-Oxopentanoate:[Dihydrolipoyllysine-Residue (2-Methylpropanoyl)Transferase] Lipoyllysine 2-Oxidoreductase (Decarboxylating, Acceptor-2-Methylpropanoylating), EC 1.2.4.4
   4MOP + Lipoamide <=> S-(3-Methylbutanoyl)-dihydrolipoamide-E + CO2  (cytosol)
   Genes: sta:STHERM_c19760

75. pectate lyase family protein, EC 4.2.2.2
   H2O => 4-(4-Deoxy-alpha-D-gluc-4-enuronosyl)-D-galacturonate  (cytosol)
   Genes: prv:G7070_09965

76. dTDPglucose 4-epimerase, EC 5.1.3.2
   dTDPglucose <=> dTDP-galactose  (cytosol)
   Genes: caer:CSV91_06785

77. 1-Phosphatidyl-D-myo-inositol inositolphosphohydrolase, EC 3.1.4.3
   Phosphatidylinositol + H2O <=> Inositol 1-phosphate + 1,2-Diacyl-sn-glycerol + ADP  (cytosol)
   Genes: clt:CM240_2818

78. phospholipase C
   1-Phosphatidyl-myo-inositol + H2O <=> H+ + Inositol 1-phosphate + 1,2-Diacyl-sn-glycerol dihexadecanoyl  (cytosol)

79. palmitoyl-UDP-glucosyltransferase (monoglucosyl)
   1,2-Diacyl-sn-glycerol dihexadecanoyl + UDP-glucose <=> Monoglucosyl-1,2 dipalmitoylglycerol + UDP  (cytosol)

80. palmitoyl-UDP-glucosyltransferase (diglucosyl)
   UDP-glucose + Monoglucosyl-1,2 dipalmitoylglycerol <=> Diglucosyl-1,2 dipalmitoylglycerol + UDP  (cytosol)

81. Lipid composition
   0.005 Phosphatidylglycerophosphate ditetradecanoyl + 0.005 Phosphatidylglycerophosphate dihexadecanoyl + 0.005 Phosphatidylglycerol dioctadecanoyl + 0.005 Diglucosyl-1,2 dipalmitoylglycerol + 0.005 Diglucosyl-1,2 dimyristoylglycerol + 0.005 Monoglucosyl-1,2 dipalmitoylglycerol + 0.005 Monoglucosyl-1,2 dimyristoylglycerol => Lipid  (cytosol)

82. tRNA-guanine:queuine tRNA-ribosyltransferase, EC 2.4.2.29
   Base Q + tRNA guanine <=> tRNA queuine + Guanine  (cytosol)
   Genes: psf:PSE_3210 or caer:CSV91_04255

83. rxn04053, EC 6.3.1.-
   2 H2O + 2 ATP + 2 L-Glutamine + Cobyrinate <=> 2 L-Glutamate + Cob(II)yrinate diamide  (cytosol)

84. UDP-N-acetylmuramoyl-L-alanyl-gamma-D-glutamyl-L-lysyl-D-alanyl-D-alanine carboxypeptidase
   H2O + UDPMurAc(oyl-L-Ala-D-gamma-Glu-L-Lys-D-Ala-D-Ala) <=> UDP-N-acetylmuramoyl-L-alanyl-D-glutamyl-L-lysyl-D-alanine + D-Alanine  (cytosol)

85. Udp-N-Acetylmuramoyl-L-Alanyl-Gamma-D-Glutamyl-L-Lysyl-D-Alanyl-D-Alanine Carboxypeptidase, EC 3.4.17.8
   H2O + UDP-N-acetylmuramoyl-L-alanyl-D-glutamyl-L-lysyl-D-alanyl-D-alanine <=> UDP-N-acetylmuramoyl-L-alanyl-D-glutamyl-L-lysyl-D-alanine + D-Alanine  (cytosol)

86. stearoyl-CoA desaturase (n-C18:0CoA -> n-C18:1CoA)
   strcoa + NADPH + O2 + 2 H+ <=> Octadecenoyl-CoA + 2 H2O + NADP  (cytosol)

87. Fatty acid oxidation (double bond on even num. carbon), peroxisomal
   8 H2O + 8 NAD + NADPH + 8 O2 + 8 CoA + Octadecenoyl-CoA <=> 8 NADH + NADP + 9 Acetyl-CoA + 8 H2O2 + 8 H+  (cytosol)

88. Acetyl-Coa Carboxylase (Biotin-Dependent), EC 6.4.1.2
   Carboxybiotin-carboxyl-carrier protein + Acetyl-CoA <=> Malonyl-CoA + Holo-[carboxylase]  (cytosol)
   Genes: lfr:LC40_0226

89. biotin carboxylase, EC 6.3.4.14
   ATP + H2CO3 + Holo-[carboxylase] <=> ADP + Phosphate + H+ + Carboxybiotin-carboxyl-carrier protein  (cytosol)
   Genes: caer:CSV91_05245

90. acetyl-CoA:phosphinothricin N-acetyltransferase, EC 2.3.1.183
   L-2-Amino-4-(hydroxymethylphosphinyl)butanoate + Acetyl-CoA <=> N-Acetylphinothricin + CoA + H+  (cytosol)
   Genes: ag:CAA35093

91. Fatty acid oxidation (tetradecanoate)
   6 NADH + PPi + AMP + 7 Acetyl-CoA + 7 H+ + 6 FADH2 => Myristic acid + 6 H2O + ATP + 6 NAD + 7 CoA + 6 FAD  (cytosol)

92. Phospholipase A2 (phosphatidate, n-C14:0) (periplasm), EC 3.1.1.4
   H2O + 1,2-ditetradecanoyl-sn-glycerol 3-phosphate <=> 1-tetradecanoyl-sn-glycerol 3-phosphate + 2 H+ + Myristic acid  (cytosol)

93. Lysophospholipase L1 (2-acylglycerophosphotidate, n-C14:0) (periplasm), EC 3.1.1.5
   H2O + 1-tetradecanoyl-sn-glycerol 3-phosphate <=> H+ + Glycerol-3-phosphate + Myristic acid  (cytosol)

94. acyl-ACP:sn-glycerol-3-phosphate 1-O-acyltransferase, EC 2.3.1.15
   Acyl-[acyl-carrier protein] + Glycerol-3-phosphate <=> 1-Acyl-sn-glycerol 3-phosphate + ACP  (cytosol)
   Genes: caer:CSV91_02325 or caer:CSV91_03040 or nba:CUN60_11540

95. acyl-ACP:1-acyl-sn-glycerol-3-phosphate 2-O-acyltransferase, EC 2.3.1.51
   1-Acyl-sn-glycerol 3-phosphate + Acyl-[acyl-carrier protein] <=> 1,2-diacyl-sn-glycerol 3-phosphate + ACP  (cytosol)
   Genes: caer:CSV91_03020

96. glycoprotein-phosphatidylinositol phosphatidohydrolase, EC 3.1.4.50
   H2O <=> 1,2-diacyl-sn-glycerol 3-phosphate  (cytosol)

97. Phosphatidylglycerol synthase (n-C14:0), EC 2.7.8.5
   CDP-1,2-ditetradecanoylglycerol + Glycerol-3-phosphate <=> Phosphatidylglycerophosphate ditetradecanoyl + CMP  (cytosol)

98. Phosphatidylglycerol synthase (n-C16:0), EC 2.7.8.5
   CDP-1,2-dihexadecanoylglycerol + Glycerol-3-phosphate <=> Phosphatidylglycerophosphate dihexadecanoyl + CMP  (cytosol)

99. fatty acid oxidation (double bonds on even num. carbon), peroxisomal
   Tetradecenoyl-CoA + 6 H2O + 6 NAD + NADPH + 6 O2 + 6 CoA <=> 6 NADH + NADP + 7 Acetyl-CoA + 6 H2O2 + 6 H+  (cytosol)

100. Peptidoglycan synthesis
   Undecaprenyl-diphospho-N-acetylmuramoyl-(N-acetylglucosamine)-L-alanyl-gamma-D-glutamyl-L-lysyl-D-alanyl-D-alanine + Undecaprenyl-diphospho-N-acetylmuramoyl--N-acetylglucosamine-L-ala-D-glu-meso-2-6-diaminopimeloyl-D-ala-D-ala + 4 ATP + H2O => generic peptidoglycan (mass) + Bactoprenyl diphosphate + 0.5 D-Alanine + 4 ADP + 4 Phosphate  (cytosol)

101. Gram positive cell wall biosynthesis
   0.05 Teichoic acid + 1.5 generic peptidoglycan (mass) => Cell Wall polymer  (cytosol)

102. Pyridoxal 5'-Phosphate Synthase (Glutamine Hydrolyzing), EC 4.3.3.6
   NH3 + ribose-5-phosphate + Glyceraldehyde3-phosphate => 4 H2O + Phosphate + Pyridoxal phosphate + H+  (cytosol)

103. diacylglycerol kinase (n-C14:0), EC 2.7.1.107
   1,2-Diacyl-sn-glycerol ditetradecanoyl + ATP <=> 1,2-ditetradecanoyl-sn-glycerol 3-phosphate + ADP  (cytosol)

104. CDP-Diacylglycerol pyrophostatase (n-C14:0), EC 3.6.1.26
   CDP-1,2-ditetradecanoylglycerol + H2O <=> CMP + H+ + 1,2-ditetradecanoyl-sn-glycerol 3-phosphate  (cytosol)

105. L-alanyl-gamma-D-glutamyl-meso-diaminopimelate hydrolase
   L-alanine-D-glutamate-meso-2,6-diaminoheptanedioate + H2O <=> meso-2,6-Diaminopimelate + L-alanine-D-glutamate  (cytosol)

106. acyl-CoA:malonyl-CoA C-acyltransferase (decarboxylating, oxoacyl-, EC 2.3.1.161
   Dihydromonacolin L => 11 NADPH + S-Adenosyl-L-methionine + Acetyl-CoA + 10 H+ + 8 Malonyl-CoA  (cytosol)

107. S-adenosyl-L-methionine:rRNA (guanine-N2-)-methyltransferase, EC 2.1.1.171, 2.1.1.172, 2.1.1.173
   S-Adenosyl-L-methionine + rRNA <=> rRNA containing N2-methylguanine + S-Adenosyl-homocysteine  (cytosol)
   Genes: bbe:BBR47_02100 or caer:CSV91_07140 or dsf:UWK_00711 or lxy:O159_26620 or paej:H70737_27610 or caer:CSV91_02300

108. S-Adenosyl-L-methionine:tRNA (guanine-N1-)-methyltransferase
   tRNA guanine + S-Adenosyl-L-methionine <=> tRNA containing N1-methylguanine + S-Adenosyl-homocysteine + H+  (cytosol)
   Genes: haln:B4589_000505 or mmh:Mmah_0654 or caer:CSV91_03520 or blau:DQQ01_09825

109. S-adenosyl-L-methionine:rRNA (guanine-N1-)-methyltransferase, EC 2.1.1.187, 2.1.1.188, 2.1.1.51
   S-Adenosyl-L-methionine + rRNA <=> rRNA containing N1-methylguanine + S-Adenosyl-homocysteine  (cytosol)
   Genes: caer:CSV91_00290

110. rxn03539, EC 6.3.5.9
   2 H2O + 2 ATP + 2 L-Glutamine + Hydrogenobyrinate <=> Hydrogenobyrinate diamide + 2 Phosphate  (cytosol)

111. Sodium Pump, EC 3.6.3.9, 7.2.2.l
   H2O [extracellular] + ATP [cytosol] + 2 K+ [extracellular] + 3 Na+ [extracellular] <=> ADP [cytosol] + Phosphate [cytosol] + H+ [cytosol] + 2 K+ [cytosol] + 3 Na+ [cytosol]

112. Aminotransferase
   L-Tryptophan + 4-methylthio 2-oxobutyrate => L-Methionine + p-hydroxyphenylpyruvate  (cytosol)

113. 2-(S-Glutathionyl)acetyl chloride:glutathione R-transferase, EC 2.5.1.18
   GSH + 2-(S-Glutathionyl)acetyl chloride <=> 2-(S-Glutathionyl)acetyl glutathione  (cytosol)

114. CDP diacylglycerol inositon 3-phosphatidyltransferase
   L-Inositol + CDP-1,2-dihexadecanoylglycerol <=> CMP + H+ + 1-Phosphatidyl-myo-inositol  (cytosol)

115. stearoyl-1-acylglycerol-3-phosphate O-acyltransferase, EC 2.3.1.51
   H+ + strcoa + 1-octadecanoyl-sn-glycerol 3-phosphate <=> CoA + 1,2-dioctadecanoyl-sn-glycerol 3-phosphate  (cytosol)

116. cardiolipin hydrolase (periplasm, n-C18:0)
   cardiolipin tetraoctadecanoyl + H2O <=> 1,2-dioctadecanoyl-sn-glycerol 3-phosphate + Phosphatidylglycerol dioctadecanoyl  (cytosol)

117. cardiolipin synthase (periplasmic, n-C18:0)
   2 Phosphatidylglycerol dioctadecanoyl <=> cardiolipin tetraoctadecanoyl + Glycerol  (cytosol)

118. mycothiol:NAD(P)+ oxidoreductase, EC 1.8.1.15
   NADH + H+ => 2 NAD  (cytosol)

119. DNA replication
   dATP + 0.5 dCTP + TTP + 0.5 dGTP + 4 ATP + H2O => DNA replication + 4 ADP + 4 Phosphate + PPi  (cytosol)

120. RXN-10033
   NH3 + H+ + 5-Dehydroquinate => 4 H2O + ABEE  (cytosol)

121. myristoyl-UDP-glucosyltransferase (monoglucosyl)
   UDP-glucose + 1,2-Diacyl-sn-glycerol ditetradecanoyl <=> UDP + Monoglucosyl-1,2 dimyristoylglycerol  (cytosol)

122. myristoyl-UDP-glucosyltransferase (diglucosyl)
   Monoglucosyl-1,2 dimyristoylglycerol + UDP-glucose <=> Diglucosyl-1,2 dimyristoylglycerol + UDP  (cytosol)

123. Teichoic acid biosynthesis
   N-Acetyl-beta-D-mannosaminyl-1,4-N-acetyl-D- glucosaminyldiphosphoundecaprenol + CDPglycerol => CMP + Teichoic acid  (cytosol)

124. UDP-N-acetylmuramate:L-alanyl-gamma-D-glutamyl-meso-diaminopimelate ligase
   ATP + UDP-MurNAc + L-alanine-D-glutamate-meso-2,6-diaminoheptanedioate <=> ADP + Phosphate + H+ + UDP-N-acetylmuramoyl-L-alanyl-D-gamma-glutamyl-meso-2-6-diaminopimelate  (cytosol)